One subsystem of SRR9220014.asm1 (Gibbons-Lab/2021_microbiome_course_data), a genome-scale metabolic model of an organism or community that the file does not name: 223 reactions and 254 genes (part 1 of 2).
The model file names no subsystems; reactions are grouped by the subsystem or pathway that their identifiers have in BiGG, VMH, KEGG or MetaCyc, so a group may be only a fragment of its pathway.

1. 2  hydroxymethyl phenol transport inout via proton symport
   2 Hydroxymethyl phenol [extracellular space] + H+ [extracellular space] <=> 2 Hydroxymethyl phenol [cytosol] + H+ [cytosol]

2. Guanosine 3  phsophate transport inout via proton symport
   Guanosine 3 phosphate [extracellular space] + H+ [extracellular space] => Guanosine 3 phosphate [cytosol] + H+ [cytosol]

3. 4-hydroxy-L-threonine transport
   4-Hydroxy-L-threonine [extracellular space] <=> 4-Hydroxy-L-threonine [periplasm]
   Genes: k141_1622_37 or k141_1699_12 or k141_1974_69 or k141_2109_62

4. N-Acetyl-D-glucosamine transport via PEP:Pyr PTS
   N-Acetyl-D-glucosamine [extracellular space] + Phosphoenolpyruvate [cytosol] => N-Acetyl-D-glucosamine 6-phosphate [cytosol] + Pyruvate [cytosol]
   Genes: k141_1188_142 or k141_1971_58 or (k141_1188_142 and k141_827_64) or (k141_1188_142 and k141_63_49 and k141_827_64)

5. Galactose transport via PTS
   D-Galactose [extracellular space] + Phosphoenolpyruvate [cytosol] <=> D-Galactose 6-phosphate [cytosol] + Pyruvate [cytosol]
   Genes: k141_1188_142 and k141_629_233 and k141_629_234

6. Lactose transport via PEP:Pyr PTS
   Lactose [extracellular space] + Phosphoenolpyruvate [cytosol] <=> Lactose-6-phosphate [cytosol] + Pyruvate [cytosol]
   Genes: k141_629_233 and k141_629_234

7. Adenosine transport in via proton symport
   Adenosine [extracellular space] + H+ [extracellular space] => Adenosine [cytosol] + H+ [cytosol]
   Genes: k141_1622_86

8. Dipeptide transport via ABC system ala-gln
   Ala-Gln [extracellular space] + ATP [cytosol] + H2O [cytosol] => ADP [cytosol] + Ala-Gln [cytosol] + H+ [cytosol] + Phosphate [cytosol]
   Genes: k141_629_335

9. Dipeptide transport via ABC system ala-gly
   L-alanylglycine [extracellular space] + ATP [cytosol] + H2O [cytosol] => ADP [cytosol] + L-alanylglycine [cytosol] + H+ [cytosol] + Phosphate [cytosol]
   Genes: k141_629_335

10. Dipeptide transport via ABC system ala-his
   Ala-His [extracellular space] + ATP [cytosol] + H2O [cytosol] => ADP [cytosol] + Ala-His [cytosol] + H+ [cytosol] + Phosphate [cytosol]
   Genes: k141_629_335

11. Dipeptide transport via ABC system ala-leu
   Ala-Leu [extracellular space] + ATP [cytosol] + H2O [cytosol] => ADP [cytosol] + Ala-Leu [cytosol] + H+ [cytosol] + Phosphate [cytosol]
   Genes: k141_629_335

12. Dipeptide transport via ABC system ala-thr
   Ala-L-Thr-L [extracellular space] + ATP [cytosol] + H2O [cytosol] => ADP [cytosol] + Ala-L-Thr-L [cytosol] + H+ [cytosol] + Phosphate [cytosol]
   Genes: k141_629_335

13. L-alanine transport via ABC system
   L-Alanine [extracellular space] + ATP [cytosol] + H2O [cytosol] => ADP [cytosol] + L-Alanine [cytosol] + H+ [cytosol] + Phosphate [cytosol]
   Genes: k141_419_2 or k141_629_57 or k141_629_58 or k141_928_83 or (k141_270_79 and k141_270_80 and k141_270_81 and k141_270_82)

14. Arbutin transport via PEPPyr PTS
   Arbutin [extracellular space] + Phosphoenolpyruvate [cytosol] => Arbutin 6-phosphate [cytosol] + Pyruvate [cytosol]
   Genes: k141_1188_142 or (k141_1188_142 and k141_1971_58)

15. L-arabinose transport via proton symport
   L-Arabinose [extracellular space] + H+ [extracellular space] => L-Arabinose [cytosol] + H+ [cytosol]
   Genes: k141_1450_20 or k141_932_1

16. L-ascorbate transport via PEP:Pyr PTS
   L-Ascorbate [extracellular space] + Phosphoenolpyruvate [cytosol] => L-ascorbate-6-phosphate [cytosol] + Pyruvate [cytosol]
   Genes: k141_1188_142 and k141_850_187

17. L asparagine reversible transport via proton symport
   L-Asparagine [extracellular space] + H+ [extracellular space] => L-Asparagine [cytosol] + H+ [cytosol]
   Genes: k141_1622_94 or k141_1974_11 or k141_850_135

18. Arsenite transport via diffusion (extracellular to cytoplasm)
   Arsenite [cytosol] <=> Arsenite [extracellular space]
   Genes: k141_270_27

19. Arsenate transporter
   Arsenate [cytosol] => Arsenate [extracellular space]
   Genes: k141_270_27

20. L-aspartate transport via ABC system, EC 3.6.3.21
   L-Aspartate [extracellular space] + ATP [cytosol] + H2O [cytosol] => ADP [cytosol] + L-Aspartate [cytosol] + H+ [cytosol] + Phosphate [cytosol]
   Genes: k141_419_2 or k141_629_57 or k141_629_58 or k141_928_83 or (k141_629_57 and k141_629_58) or (k141_827_78 and k141_827_79 and k141_827_80)

21. L aspartate reversible transport via proton symport
   L-Aspartate [extracellular space] + H+ [extracellular space] => L-Aspartate [cytosol] + H+ [cytosol]
   Genes: k141_1450_24 or k141_1622_94 or k141_1974_11 or k141_850_135 or k141_850_72

22. Beta Alanine transport in via proton symport
   Beta-Alanine [extracellular space] + H+ [extracellular space] => Beta-Alanine [cytosol] + H+ [cytosol]
   Genes: k141_1971_8

23. R R  butanediol transport
   R R 2 3 Butanediol [cytosol] <=> R R 2 3 Butanediol [extracellular space]

24. Butanesulfonate transport via ABC system
   ATP [cytosol] + Butanesulfonate [extracellular space] + H2O [cytosol] => ADP [cytosol] + Butanesulfonate [cytosol] + H+ [cytosol] + Phosphate [cytosol]
   Genes: k141_2357_127 and k141_567_75

25. Calcium efflux  via ABC system, EC 3.6.3.8
   ATP [cytosol] + Calcium [cytosol] + H2O [cytosol] => ADP [cytosol] + Calcium [extracellular space] + H+ [cytosol] + Phosphate [cytosol]
   Genes: k141_2383_12

26. Calcium transport inout via proton antiporter
   Calcium [cytosol] + H+ [extracellular space] => Calcium [extracellular space] + H+ [cytosol]
   Genes: k141_1574_54

27. Cytochrome c peroxidase
   2 Ferrocytochrome c C42H53FeN8O6S2 [cytosol] + Hydrogen peroxide [periplasm] => 2 Ferricytochrome c C42H52FeN8O6S2 [cytosol] + 2 H2O [periplasm]
   Genes: k141_1450_182

28. Cadmium transport out via ABC system, EC 3.6.3.3, 3.6.3.46
   ATP [cytosol] + Cadmium [cytosol] + H2O [cytosol] => ADP [cytosol] + Cadmium [extracellular space] + H+ [cytosol] + Phosphate [cytosol]
   Genes: k141_2357_12 or k141_270_67

29. Cellobiose transport via ATP transporter
   ATP [cytosol] + Cellobiose [extracellular space] + H2O [cytosol] => ADP [cytosol] + Cellobiose [cytosol] + H+ [cytosol] + Phosphate [cytosol]
   Genes: k141_1574_135 and k141_1574_80

30. L-carnitine transport via ABC system
   ATP [cytosol] + L-Carnitine [extracellular space] + H2O [cytosol] => ADP [cytosol] + L-Carnitine [cytosol] + H+ [cytosol] + Phosphate [cytosol]
   Genes: k141_1622_120 or (k141_1622_120 and k141_1622_121)

31. Cytosine transport in via proton symport
   Cytosine [extracellular space] + H+ [extracellular space] => Cytosine [cytosol] + H+ [cytosol]
   Genes: k141_641_17

32. Crotonobetaine transport in via ABC system
   ATP [cytosol] + Crotonobetaine [extracellular space] + H2O [cytosol] => ADP [cytosol] + Crotonobetaine [cytosol] + H+ [cytosol] + Phosphate [cytosol]
   Genes: k141_1622_120 or (k141_1622_120 and k141_1622_121)

33. L-cysteine transport via ABC system, EC 3.6.3.21
   ATP [cytosol] + L-Cysteine [extracellular space] + H2O [cytosol] => ADP [cytosol] + L-Cysteine [cytosol] + H+ [cytosol] + Phosphate [cytosol]
   Genes: k141_419_2 or k141_629_57 or k141_629_58 or k141_928_83 or (k141_1188_56 and k141_629_57)

34. Cytidine transport in via proton symport
   Cytidine [extracellular space] + H+ [extracellular space] => Cytidine [cytosol] + H+ [cytosol]
   Genes: k141_1188_128 or k141_1622_86 or k141_1622_89

35. Major Facilitator(MFS) TCDB:2.A.1.14.6
   Chloride [extracellular space] <=> Chloride [cytosol]
   Genes: k141_629_378

36. D-alanine transport via proton symport
   D-Alanine [extracellular space] + H+ [extracellular space] => D-Alanine [cytosol] + H+ [cytosol]
   Genes: k141_1875_5 or k141_2383_184 or k141_744_2

37. Dodecanoate transport via proton symport
   Dodecanoate (n-C12:0) [periplasm] + H+ [periplasm] => Dodecanoate (n-C12:0) [cytosol] + H+ [cytosol]
   Genes: k141_1188_96

38. Dihydroxyacetone transport via facilitated diffusion
   Dihydroxyacetone [extracellular space] <=> Dihydroxyacetone [cytosol]
   Genes: k141_811_58

39. Dipeptide transport via ABC system  ala asp
   Ala L asp L [extracellular space] + ATP [cytosol] + H2O [cytosol] => ADP [cytosol] + Ala L asp L [cytosol] + H+ [cytosol] + Phosphate [cytosol]
   Genes: k141_629_335 or (k141_1574_160 and k141_1574_81 and k141_1574_82 and k141_1574_83)

40. Dipeptide transport via ABC system  gly glu
   ATP [cytosol] + Gly glu L [extracellular space] + H2O [cytosol] => ADP [cytosol] + Gly glu L [cytosol] + H+ [cytosol] + Phosphate [cytosol]
   Genes: k141_629_335 or (k141_1574_160 and k141_1574_81 and k141_1574_82 and k141_1574_83)

41. Dipeptide transport via ABC system  met ala
   ATP [cytosol] + H2O [cytosol] + Met L ala L C8H16N2O3S [extracellular space] => ADP [cytosol] + H+ [cytosol] + Met L ala L C8H16N2O3S [cytosol] + Phosphate [cytosol]
   Genes: k141_629_335 or (k141_1574_160 and k141_1574_81 and k141_1574_82 and k141_1574_83)

42. Dipeptide transport via ABC system  gly asp
   ATP [cytosol] + Gly asp L [extracellular space] + H2O [cytosol] => ADP [cytosol] + Gly asp L [cytosol] + H+ [cytosol] + Phosphate [cytosol]
   Genes: k141_629_335 or (k141_1574_160 and k141_1574_81 and k141_1574_82 and k141_1574_83)

43. Dipeptide transport via ABC system  gly pro L
   ATP [cytosol] + Gly pro L C7H12N2O3 [extracellular space] + H2O [cytosol] => ADP [cytosol] + Gly pro L C7H12N2O3 [cytosol] + H+ [cytosol] + Phosphate [cytosol]
   Genes: k141_629_335 or (k141_1574_160 and k141_1574_81 and k141_1574_82 and k141_1574_83)

44. Dipeptide transport via ABC system  cgly
   ATP [cytosol] + Cys Gly [extracellular space] + H2O [cytosol] => ADP [cytosol] + Cys Gly [cytosol] + H+ [cytosol] + Phosphate [cytosol]
   Genes: k141_629_335 or (k141_1574_160 and k141_1574_81 and k141_1574_82 and k141_1574_83)

45. Dipeptide transport via ABC system  ala glu
   Ala L glu L [extracellular space] + ATP [cytosol] + H2O [cytosol] => ADP [cytosol] + Ala L glu L [cytosol] + H+ [cytosol] + Phosphate [cytosol]
   Genes: k141_629_335 or (k141_1574_160 and k141_1574_81 and k141_1574_82 and k141_1574_83)

46. Dipeptide transport via ABC system  gly asn
   ATP [cytosol] + Gly asn L [extracellular space] + H2O [cytosol] => ADP [cytosol] + Gly asn L [cytosol] + H+ [cytosol] + Phosphate [cytosol]
   Genes: k141_629_335 or (k141_1574_160 and k141_1574_81 and k141_1574_82 and k141_1574_83)

47. 5-Deoxy-D-ribose transport by diffusion
   5'-deoxyribose [cytosol] => 5'-deoxyribose [extracellular space]

48. S-methyl-5-thio-D-ribose 1-phosphate transport via diffusion
   5-Methylthio-5-deoxy-D-ribulose 1-phosphate [cytosol] => 5-Methylthio-5-deoxy-D-ribulose 1-phosphate [extracellular space]

49. D-serine transport via proton symport
   H+ [extracellular space] + D-Serine [extracellular space] => H+ [cytosol] + D-Serine [cytosol]
   Genes: k141_1875_5 or k141_2383_184 or k141_744_2

50. 1-deoxy-d-xyluose transport
   1-deoxy-D-xylulose [extracellular space] <=> 1-deoxy-D-xylulose [periplasm]
   Genes: k141_1622_37 or k141_1699_12 or k141_1974_69 or k141_2109_62

51. Ethanolamine transport inout via proton symport
   Ethanolamine [extracellular space] + H+ [extracellular space] => Ethanolamine [cytosol] + H+ [cytosol]
   Genes: k141_1188_186

52. Ethanesulfonate transport via ABC system
   ATP [cytosol] + Ethanesulfonate [extracellular space] + H2O [cytosol] => ADP [cytosol] + Ethanesulfonate [cytosol] + H+ [cytosol] + Phosphate [cytosol]
   Genes: k141_2357_127 and k141_567_75

53. Iron (II) transport via ABC system
   ATP [cytosol] + Fe2+ [extracellular space] + H2O [cytosol] => ADP [cytosol] + Fe2+ [cytosol] + H+ [cytosol] + Phosphate [cytosol]
   Genes: k141_1971_419 or k141_270_130 or (k141_1014_2 and k141_270_130) or (k141_1971_417 and k141_827_141) or (k141_1971_417 and k141_827_141 and k141_827_143) or (k141_1958_4 and k141_1958_5 and k141_1958_6 and k141_827_143)

54. Iron transport from ferric-dicitrate via ABC system
   ATP [cytosol] + Fe(III)dicitrate [extracellular space] + H2O [cytosol] => ADP [cytosol] + 2 Citrate [cytosol] + Iron (Fe3+) [cytosol] + H+ [cytosol] + Phosphate [cytosol]
   Genes: k141_1971_417 and k141_827_141

55. Ferric iron uptake, plasma membrane
   Iron (Fe3+) [extracellular space] <=> Iron (Fe3+) [cytosol]
   Genes: k141_567_4 or (k141_567_3 and k141_567_4)

56. Iron (III) transport via ABC system, EC 3.6.3.30
   ATP [cytosol] + Iron (Fe3+) [extracellular space] + H2O [cytosol] => ADP [cytosol] + Iron (Fe3+) [cytosol] + H+ [cytosol] + Phosphate [cytosol]
   Genes: k141_1574_31 or k141_270_13 or k141_270_14 or k141_827_143 or k141_850_30 or (k141_1574_30 and k141_1574_31) or (k141_1574_30 and k141_270_14) or (k141_1574_31 and k141_270_13) or (k141_270_13 and k141_270_14)

57. Iron  III  dicitrate transport via ABC system
   ATP [cytosol] + 2 Citrate [extracellular space] + Iron (Fe3+) [extracellular space] + H2O [cytosol] => ADP [cytosol] + 2 Citrate [cytosol] + Iron (Fe3+) [cytosol] + H+ [cytosol] + Phosphate [cytosol]
   Genes: k141_1958_3 or (k141_1574_30 and k141_1574_31) or (k141_1620_1 and k141_270_14) or (k141_270_13 and k141_270_14) or (k141_1958_4 and k141_1958_6 and k141_1971_418)

58. Formate transport in via proton symport
   Formate [extracellular space] + H+ [extracellular space] => Formate [cytosol] + H+ [cytosol]
   Genes: k141_1188_227 or k141_2109_37

59. D-fructose transport via PEP:Pyr PTS
   D-Fructose [extracellular space] + Phosphoenolpyruvate [cytosol] => D-Fructose 1-phosphate [cytosol] + Pyruvate [cytosol]
   Genes: k141_1622_83 or k141_1709_129 or (k141_1188_142 and k141_1622_83) or (k141_1188_142 and k141_629_152) or (k141_1188_142 and k141_629_153) or (k141_1188_142 and k141_629_154) or (k141_1709_131 and k141_629_152) or (k141_811_83 and k141_811_84) or (k141_1709_131 and k141_629_152 and k141_850_14) or (k141_1709_132 and k141_629_152 and k141_850_15) or (k141_1188_142 and k141_629_152 and k141_629_153 and k141_629_154) or (k141_1709_131 and k141_629_152 and k141_629_154 and k141_850_14)

60. D-fructose transport in via proton symport (periplasm)
   D-Fructose [periplasm] + H+ [periplasm] => D-Fructose [cytosol] + H+ [cytosol]
   Genes: k141_932_1

61. Fumarate reversible transport via symport
   Fumarate [extracellular space] + H+ [extracellular space] => Fumarate [cytosol] + H+ [cytosol]
   Genes: k141_1450_167 or k141_705_22

62. D-galactonate transport via proton symport, reversible
   D-Galactonate [extracellular space] + H+ [extracellular space] => D-Galactonate [cytosol] + H+ [cytosol]
   Genes: k141_2383_128

63. Galactarate transport in via proton symport
   D Galactarate [extracellular space] + H+ [extracellular space] => D Galactarate [cytosol] + H+ [cytosol]
   Genes: k141_1971_135

64. Galactitol transport via PEP:Pyr PTS
   Galactitol [extracellular space] + Phosphoenolpyruvate [cytosol] => Galactitol 1-phosphate [cytosol] + Pyruvate [cytosol]
   Genes: k141_1188_142 or (k141_1188_142 and k141_270_50) or (k141_1622_160 and k141_270_50)

65. D-galacturonate transport via proton symport, reversible
   D-Galacturonate [extracellular space] + H+ [extracellular space] => D-Galacturonate [cytosol] + H+ [cytosol]
   Genes: k141_2383_128

66. D-galactose transport via ABC system, EC 3.6.3.17
   ATP [cytosol] + D-Galactose [extracellular space] + H2O [cytosol] => ADP [cytosol] + D-Galactose [cytosol] + H+ [cytosol] + Phosphate [cytosol]
   Genes: k141_1622_100 or (k141_850_27 and k141_850_28 and k141_850_29)

67. D galactose transport in via proton symport
   D-Galactose [extracellular space] + H+ [extracellular space] => D-Galactose [cytosol] + H+ [cytosol]
   Genes: k141_1971_147 or k141_1971_185 or k141_2383_222 or k141_629_196 or k141_850_117 or k141_932_1

68. D-glucosamine transport via PEP:Pyr PTS
   D-Glucosamine [extracellular space] + Phosphoenolpyruvate [cytosol] => D-Glucosamine 6-phosphate [cytosol] + Pyruvate [cytosol]
   Genes: k141_1188_142 or k141_1971_58 or k141_2383_10 or (k141_1188_142 and k141_827_64)

69. Gamma butyrobetaine transport in via ABC system
   ATP [cytosol] + Gamma-butyrobetaine [extracellular space] + H2O [cytosol] => ADP [cytosol] + Gamma-butyrobetaine [cytosol] + H+ [cytosol] + Phosphate [cytosol]
   Genes: k141_1622_120 and k141_1622_121

70. D-gluconate transport via proton symport, reversible
   D-Gluconate [extracellular space] + H+ [extracellular space] => D-Gluconate [cytosol] + H+ [cytosol]
   Genes: k141_270_123

71. D-glucuronate transport via proton symport, reversible
   D-Glucuronate [extracellular space] + H+ [extracellular space] => D-Glucuronate [cytosol] + H+ [cytosol]
   Genes: k141_1971_119 or k141_2383_128

72. D-glucose transport via ABC system, EC 3.6.3.17
   ATP [cytosol] + D-Glucose [extracellular space] + H2O [cytosol] => ADP [cytosol] + D-Glucose [cytosol] + H+ [cytosol] + Phosphate [cytosol]
   Genes: k141_270_85 or (k141_270_86 and k141_850_27) or (k141_270_84 and k141_270_86 and k141_850_27) or (k141_850_27 and k141_850_28 and k141_850_29)

73. D-glucose transport via PEP:Pyr PTS
   D-Glucose [extracellular space] + Phosphoenolpyruvate [cytosol] => D-Glucose 6-phosphate [cytosol] + Pyruvate [cytosol]
   Genes: k141_1971_58 or (k141_1188_142 and k141_629_152) or (k141_1188_142 and k141_629_153) or (k141_1188_142 and k141_629_154) or (k141_1188_142 and k141_63_49) or (k141_1188_143 and k141_629_349)

74. L-glutamine transport via ABC system, EC 3.6.3.21
   ATP [cytosol] + L-Glutamine [extracellular space] + H2O [cytosol] => ADP [cytosol] + L-Glutamine [cytosol] + H+ [cytosol] + Phosphate [cytosol]
   Genes: k141_2104_1 or k141_419_2 or k141_629_57 or k141_629_58 or k141_928_83 or (k141_1188_58 and k141_827_80) or (k141_2104_1 and k141_928_81) or (k141_928_82 and k141_928_83) or (k141_629_55 and k141_629_57 and k141_928_83) or (k141_1709_1 and k141_629_57 and k141_928_81 and k141_928_82)

75. Glucan transport via ATP transporter
   ATP [cytosol] + Beta-1,3/1,4-glucan (Barley, n=6, Glc beta1->3,4 Glc) [extracellular space] + H2O [cytosol] => ADP [cytosol] + Beta-1,3/1,4-glucan (Barley, n=6, Glc beta1->3,4 Glc) [cytosol] + H+ [cytosol] + Phosphate [cytosol]
   Genes: k141_1622_71

76. Glucan transport via ATP transporter
   ATP [cytosol] + Beta-1,3/1,4-glucan (Barley, n=4, Glc beta1->3,4 Glc) [extracellular space] + H2O [cytosol] => ADP [cytosol] + Beta-1,3/1,4-glucan (Barley, n=4, Glc beta1->3,4 Glc) [cytosol] + H+ [cytosol] + Phosphate [cytosol]
   Genes: k141_1622_71

77. L-glutamate transport via ABC system, EC 3.6.3.21
   ATP [cytosol] + L-Glutamate [extracellular space] + H2O [cytosol] => ADP [cytosol] + L-Glutamate [cytosol] + H+ [cytosol] + Phosphate [cytosol]
   Genes: k141_419_2 or k141_629_57 or k141_629_58 or k141_928_83 or (k141_629_57 and k141_629_58) or (k141_928_82 and k141_928_83) or (k141_827_78 and k141_827_79 and k141_827_80)

78. L glutamate transport via proton symport  reversible
   L-Glutamate [extracellular space] + H+ [extracellular space] => L-Glutamate [cytosol] + H+ [cytosol]
   Genes: k141_1450_24 or k141_1622_94 or k141_629_196 or k141_850_72

79. Na+/glutamate symport
   L-Glutamate [extracellular space] + Sodium [extracellular space] => L-Glutamate [cytosol] + Sodium [cytosol]
   Genes: k141_1450_24 or k141_629_241 or k141_827_20 or k141_850_72

80. Glycerol 3 phosphate transport in via proton symport
   Glycerol 3-phosphate [extracellular space] + H+ [extracellular space] => Glycerol 3-phosphate [cytosol] + H+ [cytosol]
   Genes: k141_1622_9

81. Glycine betaine transport via ABC system
   ATP [cytosol] + Glycine betaine [extracellular space] + H2O [cytosol] => ADP [cytosol] + Glycine betaine [cytosol] + H+ [cytosol] + Phosphate [cytosol]
   Genes: k141_1622_120 or (k141_1622_118 and k141_1622_120) or (k141_1622_120 and k141_1622_121) or (k141_1971_24 and k141_1971_25) or (k141_1622_118 and k141_1622_120 and k141_1971_24)

82. Glycine betaine transport via proton symport, reversible
   Glycine betaine [extracellular space] + H+ [extracellular space] => Glycine betaine [cytosol] + H+ [cytosol]
   Genes: k141_2165_5

83. Sn-Glycerol 3-phosphate transport via ABC system, EC 3.6.3.20
   ATP [cytosol] + Glycerol 3-phosphate [extracellular space] + H2O [cytosol] => ADP [cytosol] + Glycerol 3-phosphate [cytosol] + H+ [cytosol] + Phosphate [cytosol]
   Genes: (k141_270_83 and k141_270_84) or (k141_270_85 and k141_270_86)

84. Glycerol-3-phosphate : phosphate antiporter
   Glycerol 3-phosphate [extracellular space] + Phosphate [cytosol] => Glycerol 3-phosphate [cytosol] + Phosphate [extracellular space]
   Genes: k141_1622_9 or k141_2036_66 or k141_2036_92

85. Gly-Cys ABC transporters
   ATP [cytosol] + Gly-Cys [extracellular space] + H2O [cytosol] => ADP [cytosol] + Gly-Cys [cytosol] + Phosphate [cytosol]
   Genes: k141_629_335

86. Dipeptide transport via ABC system gly-gln
   ATP [cytosol] + Gly-Gln [extracellular space] + H2O [cytosol] => ADP [cytosol] + Gly-Gln [cytosol] + H+ [cytosol] + Phosphate [cytosol]
   Genes: k141_629_335

87. Tripeptide transport
   ATP [cytosol] + Glycine-glycine-glutamine tripeptide [extracellular space] + H2O [cytosol] => ADP [cytosol] + Glycine-glycine-glutamine tripeptide [cytosol] + H+ [cytosol] + Phosphate [cytosol]
   Genes: k141_629_335

88. Gly-Leu ABC transporters
   ATP [cytosol] + Gly-Leu [extracellular space] + H2O [cytosol] => ADP [cytosol] + Gly-Leu [cytosol] + Phosphate [cytosol]
   Genes: k141_629_335

89. Dipeptide transport via ABC system gly-met
   ATP [cytosol] + Gly-Met [extracellular space] + H2O [cytosol] => ADP [cytosol] + Gly-Met [cytosol] + H+ [cytosol] + Phosphate [cytosol]
   Genes: k141_629_335

90. Gly-Phe ABC transporters
   ATP [cytosol] + Gly-Phe [extracellular space] + H2O [cytosol] => ADP [cytosol] + Gly-Phe [cytosol] + Phosphate [cytosol]
   Genes: k141_629_335

91. Gly-Try ABC transporters
   ATP [cytosol] + Gly-Tyr [extracellular space] + H2O [cytosol] => ADP [cytosol] + Gly-Tyr [cytosol] + Phosphate [cytosol]
   Genes: k141_629_335

92. Glycine transport via ABC system
   ATP [cytosol] + Glycine [periplasm] + H2O [cytosol] => ADP [cytosol] + Glycine [cytosol] + H+ [cytosol] + Phosphate [cytosol]
   Genes: (k141_270_80 and k141_270_81 and k141_270_82) or (k141_1709_1 and k141_1709_2 and k141_1709_3 and k141_1709_4)

93. Glutathione transport
   ATP [cytosol] + Reduced glutathione [extracellular space] + H2O [cytosol] => ADP [cytosol] + Reduced glutathione [cytosol] + H+ [cytosol] + Phosphate [cytosol]
   Genes: (k141_1188_56 and k141_629_57) or (k141_1574_82 and k141_928_60) or (k141_629_57 and k141_629_58) or (k141_1574_134 and k141_1574_135 and k141_1574_136 and k141_928_60) or (k141_1574_134 and k141_1574_136 and k141_1622_71 and k141_928_60) or (k141_1574_135 and k141_1574_136 and k141_270_57 and k141_928_60) or (k141_1574_135 and k141_1574_136 and k141_928_57 and k141_928_60) or (k141_1574_136 and k141_1622_71 and k141_270_57 and k141_928_60) or (k141_1574_136 and k141_1622_71 and k141_928_57 and k141_928_60)

94. H2s transport (diffusion)
   Hydrogen sulfide [cytosol] <=> Hydrogen sulfide [extracellular space]
   Genes: none (spontaneous)

95. Bicarbonate transport via ABC
   ATP [cytosol] + H2O [cytosol] + Bicarbonate [extracellular space] => ADP [cytosol] + H+ [cytosol] + Bicarbonate [cytosol] + Phosphate [cytosol]
   Genes: k141_928_72

96. Hexadecanoate transport via proton symport
   H+ [periplasm] + Hexadecanoate (n-C16:0) [periplasm] => H+ [cytosol] + Hexadecanoate (n-C16:0) [cytosol]
   Genes: k141_1188_93

97. Heme transport via ABC system, EC 3.6.3.41
   ATP [cytosol] + H2O [cytosol] + Protoheme [extracellular space] => ADP [cytosol] + H+ [cytosol] + Protoheme [cytosol] + Phosphate [cytosol]
   Genes: k141_1622_51 or k141_1958_6 or (k141_1958_5 and k141_1958_6)

98. Hexanesulfonate transport via ABC system
   ATP [cytosol] + H2O [cytosol] + Hexanesulfonate [extracellular space] => ADP [cytosol] + H+ [cytosol] + Hexanesulfonate [cytosol] + Phosphate [cytosol]
   Genes: k141_2357_127 and k141_567_75

99. Mercury transport
   Mercury charged 2 [extracellular space] <=> Mercury charged 2 [cytosol]

100. L-histidine transport via ABC system, EC 3.6.3.21
   ATP [cytosol] + H2O [cytosol] + L-Histidine [extracellular space] => ADP [cytosol] + H+ [cytosol] + L-Histidine [cytosol] + Phosphate [cytosol]
   Genes: k141_1188_56 or k141_1188_57 or k141_1188_58 or k141_1188_60 or k141_419_2 or k141_629_57 or k141_629_58 or k141_928_83

101. L histidine reversible transport via proton symport
   H+ [extracellular space] + L-Histidine [extracellular space] => H+ [cytosol] + L-Histidine [cytosol]
   Genes: k141_1622_94

102. Hydroxymethl pyrimidine phosphate ABC transport
   4-Amino-5-hydroxymethyl-2-methylpyrimidine [extracellular space] + ATP [cytosol] + H2O [cytosol] => 4-Amino-5-hydroxymethyl-2-methylpyrimidine [cytosol] + ADP [cytosol] + H+ [cytosol] + Phosphate [cytosol]
   Genes: k141_928_72

103. Ydroxyphenylacetate transport in via proton symporter
   4-Hydroxyphenylacetate [extracellular space] + H+ [extracellular space] => 4-Hydroxyphenylacetate [cytosol] + H+ [cytosol]
   Genes: k141_2383_119

104. Hydroquinone transport inout via proton symport
   H+ [extracellular space] + Hydroquinone [extracellular space] <=> H+ [cytosol] + Hydroquinone [cytosol]

105. Indoleacetaldehyde transport  extracellular
   Indole 3 acetaldehyde [cytosol] <=> Indole 3 acetaldehyde [extracellular space]

106. L-isoleucine transport via ABC system
   ATP [cytosol] + H2O [cytosol] + L-Isoleucine [extracellular space] => ADP [cytosol] + H+ [cytosol] + L-Isoleucine [cytosol] + Phosphate [cytosol]
   Genes: k141_419_2 or k141_629_57 or k141_629_58 or k141_928_83 or (k141_270_79 and k141_270_80 and k141_270_81 and k141_270_82)

107. L isoleucine reversible transport via proton symport
   H+ [extracellular space] + L-Isoleucine [extracellular space] => H+ [cytosol] + L-Isoleucine [cytosol]
   Genes: k141_2357_96

108. Inositol transport in via ABC transport
   ATP [cytosol] + H2O [cytosol] + Myo-Inositol [extracellular space] => ADP [cytosol] + H+ [cytosol] + Myo-Inositol [cytosol] + Phosphate [cytosol]
   Genes: k141_270_86

109. Inositol transport in via proton symport
   H+ [extracellular space] + Myo-Inositol [extracellular space] => H+ [cytosol] + Myo-Inositol [cytosol]
   Genes: k141_1971_185 or k141_1971_308 or k141_2383_222

110. Inosine transport in via proton symport
   H+ [extracellular space] + Inosine [extracellular space] => H+ [cytosol] + Inosine [cytosol]
   Genes: k141_1188_128

111. Isethionate transport via ABC system
   ATP [cytosol] + H2O [cytosol] + Isethionate [extracellular space] => ADP [cytosol] + H+ [cytosol] + Isethionate [cytosol] + Phosphate [cytosol]
   Genes: k141_2357_127 and k141_567_75

112. Lactose transport via ABC system (import)
   ATP [cytosol] + H2O [cytosol] + Lactose [extracellular space] => ADP [cytosol] + H+ [cytosol] + Lactose [cytosol] + Phosphate [cytosol]
   Genes: k141_1574_135 or k141_270_85 or (k141_270_84 and k141_270_85)

113. L-leucine transport via ABC system
   ATP [cytosol] + H2O [cytosol] + L-Leucine [extracellular space] => ADP [cytosol] + H+ [cytosol] + L-Leucine [cytosol] + Phosphate [cytosol]
   Genes: k141_419_2 or k141_629_57 or k141_629_58 or k141_928_83 or (k141_270_79 and k141_270_80 and k141_270_81 and k141_270_82)

114. L-leucine transport in via sodium symport
   L-Leucine [periplasm] + Sodium [periplasm] <=> L-Leucine [cytosol] + Sodium [cytosol]
   Genes: k141_2357_96

115. L leucine reversible transport via proton symport
   H+ [extracellular space] + L-Leucine [extracellular space] => H+ [cytosol] + L-Leucine [cytosol]
   Genes: k141_2357_96

Subsystem: Transport